Cardiolipin Biosynthesis CL(8:0/10:0/i-14:0/25:0) (SMP0228408)

Organism: Homo sapiens
Category: Metabolite Pathway / Metabolic

Summary:
Cardiolipin (CL) is an important component of the inner mitochondrial membrane where it constitutes about 20% of the total lipid composition. It is essential for the optimal function of numerous enzymes that are involved in mitochondrial energy metabolism (Wikipedia). Cardiolipin biosynthesis occurs mainly in the mitochondria, but there also exists an alternative synthesis route for CDP-diacylglycerol that takes place in the endoplasmic reticulum. This second route may supplement this pathway. All membrane-localized enzymes are coloured dark green in the image. First, dihydroxyacetone phosphate (or glycerone phosphate) from glycolysis is used by the cytosolic enzyme glycerol-3-phosphate dehydrogenase [NAD(+)] to synthesize sn-glycerol 3-phosphate. Second, the mitochondrial outer membrane enzyme glycerol-3-phosphate acyltransferase esterifies an acyl-group to the sn-1 position of sn-glycerol 3-phosphate to form 1-acyl-sn-glycerol 3-phosphate (lysophosphatidic acid or LPA). Third, the enzyme 1-acyl-sn-glycerol-3-phosphate acyltransferase converts LPA into phosphatidic acid (PA or 1,2-diacyl-sn-glycerol 3-phosphate) by esterifying an acyl-group to the sn-2 position of the glycerol backbone. PA is then transferred to the inner mitochondrial membrane to continue cardiolipin synthesis. Fourth, magnesium-dependent phosphatidate cytidylyltransferase catalyzes the conversion of PA into CDP-diacylglycerol. Fifth, CDP-diacylglycerol--glycerol-3-phosphate 3-phosphatidyltransferase synthesizes phosphatidylglycerophosphate (PGP). Sixth, phosphatidylglycerophosphatase and protein-tyrosine phosphatase dephosphorylates PGP to form phosphatidylglycerol (PG). Last, cardiolipin synthase catalyzes the synthesis of cardiolipin by transferring a phosphatidyl group from a second CDP-diacylglycerol to PG. It requires a divalent metal cation cofactor.

Reactions among these elements:
1. Dihydroxyacetone phosphate + NADH => Glycerol 3-phosphate + NAD; enzyme: Glycerol-3-phosphate dehydrogenase [NAD(+)], cytoplasmic (GPD1)
2. Octanoyl-CoA + Glycerol 3-phosphate => Coenzyme A + LysoPA(8:0/0:0); enzyme: Glycerol-3-phosphate acyltransferase (GPAM)

Proteins:
Glycerol-3-phosphate dehydrogenase [NAD(+)], cytoplasmic (GPD1, P21695); 1-Acyl-sn-glycerol-3-phosphate acyltransferase epsilon (AGPAT5, Q9NUQ2); Phosphatidate cytidylyltransferase 2 (CDS2, O95674); CDP-diacylglycerol--glycerol-3-phosphate 3-phosphatidyltransferase, mitochondrial (PGS1, Q32NB8); Phosphatidylglycerophosphatase and protein-tyrosine phosphatase 1 (PTPMT1, Q8WUK0); Cardiolipin synthase (CRLS1, Q9UJA2); Glycerol-3-phosphate acyltransferase

Genes in the diagram:
GPAM

Metabolites:
Coenzyme A; Cytidine monophosphate; Cytidine triphosphate; Decanoyl-CoA; Dihydroxyacetone phosphate; Glycerol 3-phosphate; Hydrogen Ion; LysoPA(8:0/0:0); NAD; NADH; Octanoyl-CoA; PA(8:0/10:0); PG(16:0/16:0); Phosphate; Pyrophosphate; Water

References:
PMID 16678169, PMID 21173190, PMID 22409430, PMID 16460752, PMID 24549054, PMID 7772607, PMID 14702039, PMID 17974005